One subsystem of Pantoea_sp_3_5_1 (RamanLab/Metabolic-Modelling-of-the-ISS-Microbiome), a genome-scale metabolic model of Pantoea sp. 3.5.1: 4 reactions and 4 genes.
The model file names no subsystems; reactions are grouped by the subsystem or pathway that their identifiers have in BiGG, VMH, KEGG or MetaCyc, so a group may be only a fragment of its pathway.

reaction | equation | compartment | EC | gene rule | PMID
Lactose galactohydrolase | H2O + LACT <-> D-Glucose + Galactose | cytosol | 3.2.1.108, 3.2.1.23 | EP46_10200 | -
D-mannose-6-phosphate aldose-ketose-isomerase | D-mannose-6-phosphate <-> D-fructose-6-phosphate | cytosol | 5.3.1.8 | EP46_02695 and EP46_05690 | -
Glycerone phosphate phosphohydrolase (alkaline optimum) | H2O + Glycerone-phosphate -> Phosphate + Glycerone | cytosol | 3.1.3.1, 3.1.3.2 | EP46_03415 | -
UDP-N-acetyl-D-glucosamine pyrophosphohydrolase (periplasm) | N-Acetyl-D-glucosamine1-phosphate + UMP + 2 H+ -> H2O + UDP-N-acetylglucosamine | cytosol | 3.6.1.45 | - | -

Genes: EP46_10200, EP46_02695, EP46_05690, EP46_03415

Subsystem: Alternate Carbon Metabolism